ROS detoxification in Escherichia coli KTE34
Subsystem of AGORA2 Escherichia coli KTE34, a genome-scale metabolic model of Escherichia coli KTE34, version 2.01. It holds 3 reactions and 10 genes.

- 2 H+ + 2 superoxide -> Hydrogen peroxide + O2 in the cytosol. Superoxide Dismutase (EC 1.15.1.1), encoded by WEY_RS00360 or (WEY_RS14450 or WP_000007283.1) or (WEY_RS14500 or WEY_RS27050) or WP_000122641.1 or WP_001296937.1. KEGG R00275; MetaNetX MNXR104498.
- Hydrogen peroxide + Reduced thioredoxin -> 2 H2O + Oxidized thioredoxin in the cytosol. hydrogen peroxide reductase (thioredoxin) (EC 1.11.1.7), encoded by WEY_RS01115. MetaNetX MNXR84323.
- 2 Hydrogen peroxide -> 2 H2O + O2 in the cytosol. Hydrogen-Peroxide:Hydrogen-Peroxide Oxidoreductase Ec:1.11.1.6, encoded by (WEY_RS14070 or WEY_RS00525) or (WEY_RS00525 or WEY_RS14070). MetaNetX MNXR1045.